One subsystem of Listeria_monocytogenes_4a_L99 (opencobra/cobratoolbox), a genome-scale metabolic model of Listeria monocytogenes: 9 reactions and 6 genes.

- H2O + 1D-myo-inositol 1-phosphate(2-) → myo-inositol + phosphate in the cytosol. Myo-Inositol 1-Phosphatase (EC 3.1.3.25), encoded by 565047.3.peg.1083.
- myo-inositol + NAD+ → 2-Inosose + H+ + NADH in the cytosol. inositol 2 dehydrogenase (EC 1.1.1.18), encoded by 565047.3.peg.2249.
- 2-Inosose → D-2,3-Diketo 4-deoxy-epi-inositol + H2O in the cytosol. 2-Inosose dehydratase (EC 4.2.1.44), encoded by 565047.3.peg.2252.
- D-2,3-Diketo 4-deoxy-epi-inositol + H2O → 2-deoxy-5-keto-D-gluconic acid + H+ in the cytosol. D-2,3-Diketo 4-deoxy-epi-inositol dehydratase (EC 3.7.1), encoded by 565047.3.peg.405.
- 5-Deoxy glucuronic acid ⇌ 2-deoxy-5-keto-D-gluconic acid in the cytosol. 5-deoxy-glucuronate isomerase (EC 5.3.1.-), encoded by 565047.3.peg.403.
- ATP + 2-deoxy-5-keto-D-gluconic acid → ADP + 6-phosphonato-5-dehydro-2-deoxy-D-gluconate(3-) + H+ in the cytosol. 2-Deoxy-5-Keto-D-gluconate kinase (EC 2.7.1.92), encoded by 565047.3.peg.403 and 565047.3.peg.404.
- D-2,3-Diketo 4-deoxy-epi-inositol + H2O → 5-Deoxy glucuronic acid + H+ in the cytosol. D-2,3-Dikety 4-deoxy-epi-inisitol dehydratase, encoded by 565047.3.peg.405.
- H2O + 1D-myo-inositol 3-phosphate(2-) → myo-inositol + phosphate in the cytosol. Myo-Inositol 3-Phosphatase (EC 3.1.3.25), encoded by 565047.3.peg.1083.
- H2O + 1D-myo-inositol 4-phosphate(2-) → myo-inositol + phosphate in the cytosol. Myo-Inositol 4-Phosphatase (EC 3.1.3.25), encoded by 565047.3.peg.1083.

Genes: 565047.3.peg.2252, 565047.3.peg.403, 565047.3.peg.404, 565047.3.peg.405, 565047.3.peg.2249, 565047.3.peg.1083

Subsystem: Inositol phosphate metabolism